One subsystem of 2702.457 (emmamglass/bacterialvaginosis_interactions), a genome-scale metabolic model of Gardnerella vaginalis: 24 reactions and 14 genes.
The model file names no subsystems; reactions are grouped by the subsystem or pathway that their identifiers have in BiGG, VMH, KEGG or MetaCyc, so a group may be only a fragment of its pathway.
Identifiers like gva:HMPREF0424_0918 are KEGG genes, often of other species, which seem to stand in for this genome's matching genes.

1. CARBPSYN-RXN, EC 6.3.5.5
   H2CO3 + H2O + 2 ATP + L-Glutamine => Carbamoylphosphate + 2 ADP + Phosphate + L-Glutamate + 2 H+  (cytosol)
   Genes: haxi:HAALTHF_04080n or gva:HMPREF0424_0918 or gva:HMPREF0424_0917

2. ODCase, EC 4.1.1.23
   Orotidylic acid + H+ => UMP + CO2  (cytosol)
   Genes: gva:HMPREF0424_0916

3. Ump Kinase, EC 2.7.4.14, 2.7.4.22, 2.7.4.4
   ATP + H+ + UMP <=> ADP + UDP  (cytosol)
   Genes: ske:Sked_19860

4. Rxnqt-4150, EC 3.1.3.5
   H2O + UMP => Uridine + Phosphate  (cytosol)
   Genes: bana:BARAN1_0251

5. Cytidylate Kinase, EC 2.7.4.14, 2.7.4.25
   ATP + CMP + H+ <=> CDP + ADP  (cytosol)
   Genes: ske:Sked_19860

6. 2'-Deoxycytidine diphosphate:oxidized-thioredoxin 2'-oxidoreductase, EC 1.17.4.1
   H2O + dCDP + trdox <=> CDP + trdrd  (cytosol)

7. Thioredoxin Reductase (Nadph), EC 1.6.4.5, 1.8.1.9
   trdox + NADPH + H+ <=> trdrd + NADP  (cytosol)
   Genes: mter:4434518_02166

8. 2'-Deoxyuridine 5'-Triphosphate:Oxydized-Thioredoxin 2'-Oxidoreductase, EC 1.17.4.2
   UTP + trdrd <=> H2O + dUTP + trdox  (cytosol)

9. Dutp Pyrophosphatase, EC 3.6.1.19, 3.6.1.23
   dUTP + H2O => dUMP + PPi + 2 H+  (cytosol)
   Genes: cst:CLOST_0588 or gva:HMPREF0424_0340 or gva:HMPREF0424_0703

10. 5'-Nucleotidase (Dump), EC 3.1.3.5
   H2O + dUMP => Deoxyuridine + Phosphate  (cytosol)
   Genes: bana:BARAN1_0251

11. Atp:Dump Phosphotransferase, EC 2.7.4.4, 2.7.4.9
   ATP + H+ + dUMP <=> dUDP + ADP  (cytosol)

12. 2'-Deoxyuridine 5'-Diphosphate:Oxidized-Thioredoxin 2'-Oxidoreductase, EC 1.17.4.1
   H2O + dUDP + trdox <=> UDP + trdrd  (cytosol)

13. 5,10-Methylenetetrahydrofolate,Nadph:Dump C-Methyltransferase, EC 2.1.1.148
   5-10-Methylenetetrahydrofolate + dUMP + FADH2 <=> FAD + Tetrahydrofolate + dTMP  (cytosol)

14. 5'-nucleotidase (dTMP), EC 3.1.3.35, 3.1.3.5
   dTMP + H2O => Thymidine + Phosphate  (cytosol)
   Genes: bana:BARAN1_0251

15. ATP:dTMP phosphotransferase, EC 2.7.4.12, 2.7.4.13, 2.7.4.9
   ATP + H+ + dTMP <=> ADP + dTDP  (cytosol)

16. Dctp Deaminase, EC 3.5.4.13
   dCTP + H2O + H+ <=> NH3 + dUTP  (cytosol)
   Genes: gva:HMPREF0424_1348

17. Cytidylate Kinase, EC 2.7.4.14, 2.7.4.25
   dCMP + ATP + H+ <=> dCDP + ADP  (cytosol)
   Genes: ske:Sked_19860

18. CTP aminohydrolase, EC 3.5.4.13
   CTP + H2O + H+ <=> NH3 + UTP  (cytosol)
   Genes: gva:HMPREF0424_1348

19. Atp:Udp Phosphotransferase, EC 2.7.4.6
   ATP + UDP <=> UTP + ADP  (cytosol)

20. OPRT, EC 2.4.2.10
   PPi + H+ + Orotidylic acid <=> Orotate + PRPP  (cytosol)
   Genes: gva:HMPREF0424_0921

21. (S)-Dihydroorotate:Nad+ Oxidoreductase, EC 1.3.1.14, 1.3.3.2
   S-Dihydroorotate + NAD <=> NADH + H+ + Orotate  (cytosol)
   Genes: gvg:HMPREF0421_20752

22. 5'-Nucleotidase (Dcmp), EC 3.1.3.-, 3.1.3.5
   H2O + dCMP => Deoxycytidine + Phosphate  (cytosol)
   Genes: bana:BARAN1_0251

23. Cytidine-5'-Monophosphate Phosphohydrolase, EC 3.1.3.5, 3.1.3.91
   H2O + CMP => Cytidine + Phosphate  (cytosol)
   Genes: bana:BARAN1_0251

24. Cytidine-5'-Monophosphate Phosphoribohydrolase, EC 3.2.2.10
   H2O + CMP <=> Cytosine + alpha-D-Ribose 5-phosphate  (cytosol)
   Genes: prag:EKN56_03970

Subsystem: Pyrimidine metabolism